Lactobacillus crispatus 125-2-CHN (Tjmoutinho/Lactobacillus): Atrazine degradation
Organism: Lactobacillus crispatus
4 reactions and 3 genes.
The model file names no subsystems; reactions are grouped by the subsystem or pathway that their identifiers have in BiGG, VMH, KEGG or MetaCyc, so a group may be only a fragment of its pathway.

1. rxn04779, EC 3.5.4.-
   H2O + H+ + Cyromazine <-> NH3 + N-Cyclopropylammeline  (cytosol)
   Genes: 575595_._3_._peg_._1570

2. rxn04780, EC 3.5.4.-
   H2O + H+ + N-Cyclopropylammeline <-> NH3 + N-Cyclopropylammelide  (cytosol)
   Genes: 575595_._3_._peg_._1570

3. rxn04781, EC 3.5.4.-
   H2O + H+ + N-Cyclopropylammelide <-> Cyanuric acid + Cyclopropylamine  (cytosol)
   Genes: 575595_._3_._peg_._1570

4. biuret amidohydrolase, EC 3.5.1.84
   H2O + Biuret <-> NH3 + Allophanate  (cytosol)
   Genes: 575595_._3_._peg_._1021 or 575595_._3_._peg_._1060